Pathway: Biosynthesis of secondary metabolites - Sphingobium sp. TA15 (part 2 of 2)
KEGG pathway spta01110
Organism: Sphingobium sp. TA15 (Prokaryotes > Bacteria > Alphaproteobacteria > Sphingobium)
Derived from the reference map by orthology, which does not show that the pathway is active here.
Only part of this genome's gene assignments is listed here.

## Further reactions
Glycine <=> 5-Aminolevulinate. Succinyl-CoA + Glycine <=> 5-Aminolevulinate + CoA + CO2 (R00830, EC 2.3.1.37). Catalysed by 5-aminolevulinate synthase: hemA (Sj15T_08660).
Indoleglycerol phosphate <=> Indole. Indoleglycerol phosphate <=> Indole + D-Glyceraldehyde 3-phosphate (R02340, EC 4.2.1.20). Catalysed by tryptophan synthase alpha chain: trpA.
L-Methionine <=> S-Adenosyl-L-methionine. Orthophosphate + Diphosphate + S-Adenosyl-L-methionine <=> ATP + L-Methionine + H2O (R00177, EC 2.5.1.6). Catalysed by S-adenosylmethionine synthetase: metK (Sj15T_03760).
L-Dihydroanticapsin <=> L-Anticapsin. L-Dihydroanticapsin + NAD+ <=> L-Anticapsin + NADH + H+ (R10917, EC 1.1.1.385). Catalysed by dihydroanticapsin dehydrogenase: Sj15T_39390.
3-Methyl-2-oxobutanoic acid <=> 2-Dehydropantoate. 5,10-Methylenetetrahydrofolate + 3-Methyl-2-oxobutanoic acid + H2O <=> Tetrahydrofolate + 2-Dehydropantoate (R01226, EC 2.1.2.11). Catalysed by 3-methyl-2-oxobutanoate hydroxymethyltransferase: panB (Sj15T_17680).
(R)-Pantoate + beta-Alanine <=> Pantothenate. ATP + (R)-Pantoate + beta-Alanine <=> AMP + Diphosphate + Pantothenate (R02473, EC 6.3.2.1). Catalysed by pantoate--beta-alanine ligase: panC (Sj15T_27420).
Phenylpyruvate <=> L-Phenylalanine. L-Phenylalanine + 2-Oxoglutarate <=> Phenylpyruvate + L-Glutamate (R00694, EC 2.6.1.1, 2.6.1.9). Catalysed by aspartate aminotransferase: Sj15T_34410; histidinol-phosphate aminotransferase: Sj15T_17460, hisC_1, hisC_2.
O-Acetyl-L-serine + Hydrogen sulfide <=> L-Cysteine. O-Acetyl-L-serine + Hydrogen sulfide <=> L-Cysteine + Acetate (R00897, EC 2.5.1.47). Catalysed by cysteine synthase: cysK_1 (Sj15T_01910), cysK_2 (Sj15T_20670).
L-Glutamate + L-Cysteine => gamma-L-Glutamyl-L-cysteine. ATP + L-Glutamate + L-Cysteine <=> ADP + Orthophosphate + gamma-L-Glutamyl-L-cysteine (R00894, EC 6.3.2.2). Catalysed by glutamate---cysteine ligase: gsh1 (Sj15T_28360).
Acetyl-CoA <=> Malonyl-CoA. ATP + Acetyl-CoA + HCO3- <=> ADP + Orthophosphate + Malonyl-CoA (R00742, EC 6.4.1.2). Catalysed by acetyl-CoA carboxylase carboxyl transferase subunit beta: accD (Sj15T_14260).
Acetate <=> Acetyl-CoA. ATP + Acetate + CoA <=> AMP + Diphosphate + Acetyl-CoA (R00235, EC 6.2.1.1). Catalysed by acetyl-CoA synthetase: acsA_1 (Sj15T_26020), acsA_2 (Sj15T_39900).
cis-beta-D-Glucosyl-2-hydroxycinnamate <=> cis-2-Hydroxycinnamate. cis-beta-D-Glucosyl-2-hydroxycinnamate + H2O <=> cis-2-Hydroxycinnamate + D-Glucose (R04998, EC 3.2.1.21). Catalysed by beta-glucosidase: Sj15T_37790.
Malonyl-CoA <=> Dodecanoyl-[acyl-carrier protein]. Malonyl-CoA + Acetyl-CoA <=> Dodecanoyl-[acyl-carrier protein] (R11671). Catalysed by enoyl-[acyl-carrier protein] reductase I: fabI-2 (Sj15T_29090).
L-Aspartate <=> Oxaloacetate. L-Aspartate + 2-Oxoglutarate <=> Oxaloacetate + L-Glutamate (R00355, EC 2.6.1.1). Catalysed by aspartate aminotransferase: Sj15T_34410.
Oxaloacetate <=> Phosphoenolpyruvate. ATP + Oxaloacetate <=> ADP + Phosphoenolpyruvate + CO2 (R00341, EC 4.1.1.49). Catalysed by phosphoenolpyruvate carboxykinase (ATP): pckA (Sj15T_02500).
Pyruvate <=> Phosphoenolpyruvate. ATP + Pyruvate <=> ADP + Phosphoenolpyruvate (R00200, EC 2.7.1.40). Catalysed by pyruvate kinase: Sj15T_25810.
Pyruvate <=> Acetyl-CoA. Pyruvate + CoA + NAD+ <=> Acetyl-CoA + CO2 + NADH + H+ (R00209, EC 1.2.1.104). Catalysed by pyruvate dehydrogenase E1 component subunit alpha: pdhA (Sj15T_06030); pyruvate dehydrogenase E2 component (dihydrolipoyllysine-residue acetyltransferase): Sj15T_13530.
L-Tyrosine <=> 3-(4-Hydroxyphenyl)pyruvate. L-Tyrosine + 2-Oxoglutarate <=> 3-(4-Hydroxyphenyl)pyruvate + L-Glutamate (R00734, EC 2.6.1.1, 2.6.1.9). Catalysed by aspartate aminotransferase: Sj15T_34410; histidinol-phosphate aminotransferase: Sj15T_17460, hisC_1, hisC_2.
Dimethylallyl diphosphate <=> tRNA containing 6-isopentenyladenosine. Dimethylallyl diphosphate + tRNA adenine <=> Diphosphate + tRNA containing 6-isopentenyladenosine (R01122, EC 2.5.1.75). Catalysed by tRNA dimethylallyltransferase: miaA (Sj15T_06190).
2-Oxoglutarate <=> Succinyl-CoA. 2-Oxoglutarate + CoA + NAD+ <=> Succinyl-CoA + CO2 + NADH + H+ (R08549, EC 1.2.1.105). Catalysed by 2-oxoglutarate dehydrogenase E1 component: sucA (Sj15T_17070); 2-oxoglutarate dehydrogenase E2 component (dihydrolipoamide succinyltransferase): sucB (Sj15T_17060).
L-Glutamate <=> 2-Oxoglutarate. 2 L-Glutamate + NADP+ <=> L-Glutamine + 2-Oxoglutarate + NADPH + H+ (R00114, EC 1.4.1.13). Catalysed by glutamate synthase (NADPH) large chain: Sj15T_29740; glutamate synthase (NADPH) small chain: gltD (Sj15T_29760).
L-Glutamate <=> L-Glutamyl 5-phosphate. ATP + L-Glutamate <=> ADP + L-Glutamyl 5-phosphate (R00239, EC 2.7.2.11). Catalysed by glutamate 5-kinase: proB (Sj15T_19890).
N-Acetyl-L-glutamate <=> N-Acetyl-L-glutamate 5-phosphate. ATP + N-Acetyl-L-glutamate <=> ADP + N-Acetyl-L-glutamate 5-phosphate (R02649, EC 2.7.2.8). Catalysed by acetylglutamate kinase: argB (Sj15T_33160).
Uroporphyrinogen I <=> Coproporphyrinogen I. Uroporphyrinogen I <=> Coproporphyrinogen I + 4 CO2 (R04972, EC 4.1.1.37). Catalysed by uroporphyrinogen decarboxylase: hemE.
Heme <=> Heme O. Heme + H2O + trans,trans-Farnesyl diphosphate <=> Heme O + Diphosphate (R07411, EC 2.5.1.141). Catalysed by heme o synthase: ctaB (Sj15T_33030).
3-Phospho-D-glycerate <=> 3-Phospho-D-glyceroyl phosphate. ATP + 3-Phospho-D-glycerate <=> ADP + 3-Phospho-D-glyceroyl phosphate (R01512, EC 2.7.2.3). Catalysed by phosphoglycerate kinase: pgk (Sj15T_04690).
3-Phospho-D-glycerate <=> 3-Phosphonooxypyruvate. 3-Phospho-D-glycerate + NAD+ <=> 3-Phosphonooxypyruvate + NADH + H+ (R01513, EC 1.1.1.95). Catalysed by D-3-phosphoglycerate dehydrogenase / 2-oxoglutarate reductase: serA (Sj15T_29200).
L-Serine <=> O-Phospho-L-serine. O-Phospho-L-serine + H2O <=> L-Serine + Orthophosphate (R00582, EC 3.1.3.3). Catalysed by phosphoserine phosphatase: serB (Sj15T_06200).
L-Cystathionine <=> L-Homocysteine. L-Cystathionine + H2O <=> L-Homocysteine + Ammonia + Pyruvate (R01286, EC 4.4.1.13). Catalysed by cysteine-S-conjugate beta-lyase: metC (Sj15T_33210).
2-(2'-Methylthio)ethylmalic acid <=> 3-(2'-Methylthio)ethylmalic acid (R08620, EC 4.2.1.170). Catalysed by 3-isopropylmalate/(R)-2-methylmalate dehydratase large subunit: leuC.
2-Phospho-D-glycerate <=> Phosphoenolpyruvate. 2-Phospho-D-glycerate <=> Phosphoenolpyruvate + H2O (R00658, EC 4.2.1.11). Catalysed by enolase 1/2/3: eno (Sj15T_06010).
2-Phospho-D-glycerate <=> 3-Phospho-D-glycerate (R01518, EC 5.4.2.11). Catalysed by 2,3-bisphosphoglycerate-dependent phosphoglycerate mutase: gpmA (Sj15T_15730).
Ammonia <=> L-Glutamine. L-Glutamine + H2O <=> L-Glutamate + Ammonia (R00256, EC 3.5.1.2, 6.3.5.5). Catalysed by glutaminase: glsA (Sj15T_14430); carbamoyl-phosphate synthase small subunit: carA; phosphoribosylformylglycinamidine synthase subunit PurQ / glutaminase: purQ (Sj15T_06210).
L-Proline <=> (S)-1-Pyrroline-5-carboxylate. L-Proline + NAD+ <=> (S)-1-Pyrroline-5-carboxylate + NADH + H+ (R01248, EC 1.5.1.2). Catalysed by pyrroline-5-carboxylate reductase: proC (Sj15T_18390).
L-Proline <=> (S)-1-Pyrroline-5-carboxylate. L-Proline + NADP+ <=> (S)-1-Pyrroline-5-carboxylate + NADPH + H+ (R01251, EC 1.5.1.2). Catalysed by pyrroline-5-carboxylate reductase: proC.
L-Proline <=> (S)-1-Pyrroline-5-carboxylate. L-Proline + Quinone <=> (S)-1-Pyrroline-5-carboxylate + Hydroquinone (R01253, EC 1.5.5.2). Catalysed by RHH-type transcriptional regulator, proline utilization regulon repressor / proline dehydrogenase / delta 1-pyrroline-5-carboxylate dehydrogenase: putA1 (Sj15T_35140).
ATP + Glycerol <=> ADP + sn-Glycerol 3-phosphate (R00847, EC 2.7.1.30). Catalysed by glycerol kinase: glpK (Sj15T_33570).
Phosphatidylserine <=> Phosphatidylethanolamine. Phosphatidylserine <=> Phosphatidylethanolamine + CO2 (R02055, EC 4.1.1.65). Catalysed by phosphatidylserine decarboxylase: psd (Sj15T_16950).
ADP <=> ATP. ATP + NDP <=> ADP + Nucleoside triphosphate (R00331, EC 2.7.4.6). Catalysed by nucleoside-diphosphate kinase: ndk (Sj15T_18220).
L-Glutamate 5-semialdehyde <=> L-Glutamyl 5-phosphate. L-Glutamate 5-semialdehyde + Orthophosphate + NADP+ <=> L-Glutamyl 5-phosphate + NADPH + H+ (R03313, EC 1.2.1.41). Catalysed by glutamate-5-semialdehyde dehydrogenase: proA (Sj15T_26080).
N-Acetyl-L-glutamate 5-semialdehyde <=> N-Acetyl-L-glutamate 5-phosphate. N-Acetyl-L-glutamate 5-semialdehyde + Orthophosphate + NADP+ <=> N-Acetyl-L-glutamate 5-phosphate + NADPH + H+ (R03443, EC 1.2.1.38). Catalysed by N-acetyl-gamma-glutamyl-phosphate reductase: argC (Sj15T_04210).
sn-Glycerol 3-phosphate <=> Glycerone phosphate. sn-Glycerol 3-phosphate + NAD+ <=> Glycerone phosphate + NADH + H+ (R00842, EC 1.1.1.94). Catalysed by glycerol-3-phosphate dehydrogenase (NAD(P)+): gpsA (Sj15T_30470).
sn-Glycerol 3-phosphate <=> Glycerone phosphate. sn-Glycerol 3-phosphate + NADP+ <=> Glycerone phosphate + NADPH + H+ (R00844, EC 1.1.1.94). Catalysed by glycerol-3-phosphate dehydrogenase (NAD(P)+): gpsA.
2-Polyprenyl-6-methoxyphenol <=> 2-Polyprenyl-6-methoxy-1,4-benzoquinone. 2-Polyprenyl-6-methoxyphenol + Oxygen <=> 2-Polyprenyl-6-methoxy-1,4-benzoquinone + H2O (R08773, EC 1.14.13.-). Catalysed by 2-octaprenyl-6-methoxyphenol hydroxylase: Sj15T_26150.
D-Glyceraldehyde 3-phosphate <=> Glycerone phosphate (R01015, EC 5.3.1.1). Catalysed by triosephosphate isomerase (TIM): cbbJ (Sj15T_07590).
D-Glyceraldehyde 3-phosphate <=> 3-Phospho-D-glyceroyl phosphate. D-Glyceraldehyde 3-phosphate + Orthophosphate + NAD+ <=> 3-Phospho-D-glyceroyl phosphate + NADH + H+ (R01061, EC 1.2.1.12). Catalysed by glyceraldehyde 3-phosphate dehydrogenase (phosphorylating): gapA (Sj15T_04680).
D-Glyceraldehyde 3-phosphate + D-Fructose 6-phosphate <=> D-Erythrose 4-phosphate + D-Xylulose 5-phosphate. D-Fructose 6-phosphate + D-Glyceraldehyde 3-phosphate <=> D-Erythrose 4-phosphate + D-Xylulose 5-phosphate (R01067, EC 2.2.1.1). Catalysed by transketolase: Sj15T_04670.
D-Glyceraldehyde 3-phosphate + Sedoheptulose 7-phosphate <=> D-Xylulose 5-phosphate + D-Ribose 5-phosphate. Sedoheptulose 7-phosphate + D-Glyceraldehyde 3-phosphate <=> D-Ribose 5-phosphate + D-Xylulose 5-phosphate (R01641, EC 2.2.1.1). Catalysed by transketolase: Sj15T_04670.
D-Ribose 5-phosphate <=> D-Ribulose 5-phosphate (R01056, EC 5.3.1.6). Catalysed by ribose 5-phosphate isomerase B: Sj15T_14620.
D-Glyceraldehyde 3-phosphate + Sedoheptulose 7-phosphate <=> D-Erythrose 4-phosphate + D-Fructose 6-phosphate. Sedoheptulose 7-phosphate + D-Glyceraldehyde 3-phosphate <=> D-Erythrose 4-phosphate + D-Fructose 6-phosphate (R08575, EC 2.2.1.2). Catalysed by transaldolase: tal (Sj15T_19430).
D-Fructose 6-phosphate <=> D-Fructose 1,6-bisphosphate. D-Fructose 1,6-bisphosphate + H2O <=> D-Fructose 6-phosphate + Orthophosphate (R00762, EC 3.1.3.11). Catalysed by fructose-1,6-bisphosphatase I: fbp (Sj15T_03170); fructose-1,6-bisphosphatase II / sedoheptulose-1,7-bisphosphatase: Sj15T_33600.
2-Oxoadipate <=> Glutaryl-CoA. 2-Oxoadipate + CoA + NAD+ <=> Glutaryl-CoA + CO2 + NADH + H+ (R01933, EC 1.2.1.-). Catalysed by 2-oxoglutarate dehydrogenase E2 component (dihydrolipoamide succinyltransferase): sucB.
Indole <=> L-Tryptophan. L-Serine + Indole <=> L-Tryptophan + H2O (R00674, EC 4.2.1.20). Catalysed by tryptophan synthase alpha chain: trpA.
Agmatine <=> N1-[(S)-3-amino-3-carboxypropyl]agmatine. N1-[(S)-3-amino-3-carboxypropyl]agmatine + NADP+ + H2O <=> Agmatine + L-Aspartate 4-semialdehyde + NADPH + H+ (R13291, EC 1.5.1.55). Catalysed by carboxyaminopropylagmatine dehydrogenase: lys1 (Sj15T_08700).
N1-[(S)-3-amino-3-carboxypropyl]agmatine <=> N1-(3-Aminopropyl)agmatine. N1-[(S)-3-amino-3-carboxypropyl]agmatine <=> N1-(3-Aminopropyl)agmatine + CO2 (R13284, EC 4.1.1.127). Catalysed by carboxyaminopropylagmatine decarboxylase: nspC (Sj15T_08710).
Propanoyl-CoA <=> (S)-Methylmalonyl-CoA. ATP + Propanoyl-CoA + HCO3- <=> ADP + Orthophosphate + (S)-Methylmalonyl-CoA (R01859, EC 6.4.1.3). Catalysed by propionyl-CoA carboxylase alpha subunit: pccA (Sj15T_08490).
(S)-Malate <=> Fumarate. (S)-Malate <=> Fumarate + H2O (R01082, EC 4.2.1.2). Catalysed by fumarate hydratase, class II: fumC1 (Sj15T_07050).
D-Glucose 1-phosphate <=> alpha-D-Glucose 6-phosphate (R00959, EC 5.4.2.2). Catalysed by phosphoglucomutase: Sj15T_09300.
alpha-D-Glucose 6-phosphate <=> beta-D-Glucose 6-phosphate (R02739, EC 5.3.1.9). Catalysed by glucose-6-phosphate isomerase: pgi (Sj15T_08570).
beta-D-Glucose 6-phosphate <=> D-Glucono-1,5-lactone 6-phosphate. beta-D-Glucose 6-phosphate + NADP+ <=> D-Glucono-1,5-lactone 6-phosphate + NADPH + H+ (R02736, EC 1.1.1.363, 1.1.1.49). Catalysed by glucose-6-phosphate 1-dehydrogenase: zwf (Sj15T_13730).
D-Glucono-1,5-lactone 6-phosphate <=> 6-Phospho-D-gluconate. D-Glucono-1,5-lactone 6-phosphate + H2O <=> 6-Phospho-D-gluconate (R02035, EC 3.1.1.31). Catalysed by 6-phosphogluconolactonase: pgl (Sj15T_13700).
beta-D-Glucose 6-phosphate <=> D-Glucono-1,5-lactone 6-phosphate. beta-D-Glucose 6-phosphate + NAD+ <=> D-Glucono-1,5-lactone 6-phosphate + NADH + H+ (R10907, EC 1.1.1.363). Catalysed by glucose-6-phosphate 1-dehydrogenase: zwf.
alpha-D-Glucose 6-phosphate <=> beta-D-Fructose 6-phosphate (R02740, EC 5.3.1.9). Catalysed by glucose-6-phosphate isomerase: pgi.
alpha-D-Glucose 6-phosphate <=> D-Fructose 6-phosphate (R13199, EC 5.3.1.9). Catalysed by glucose-6-phosphate isomerase: pgi.
D-Glucose 1-phosphate <=> D-Glucose 6-phosphate (R08639, EC 5.4.2.2). Catalysed by phosphoglucomutase: Sj15T_09300.
D-Glucose 6-phosphate <=> D-Glucose. ATP + D-Glucose <=> ADP + D-Glucose 6-phosphate (R00299, EC 2.7.1.2). Catalysed by glucokinase: glk (Sj15T_13750).
D-Glucono-1,5-lactone <=> D-Gluconic acid. D-Glucono-1,5-lactone + H2O <=> D-Gluconic acid (R01519, EC 3.1.1.17). Catalysed by gluconolactonase: gnl (Sj15T_35390).
D-Glucose 6-phosphate <=> D-Fructose 6-phosphate (R00771, EC 5.3.1.9). Catalysed by glucose-6-phosphate isomerase: pgi.
L-Homoserine <=> O-Succinyl-L-homoserine. Succinyl-CoA + L-Homoserine <=> CoA + O-Succinyl-L-homoserine (R01777, EC 2.3.1.46). Catalysed by homoserine O-acetyltransferase/O-succinyltransferase: metX (Sj15T_28640); homoserine O-succinyltransferase/O-acetyltransferase: metA (Sj15T_19260).
Succinate <=> Succinyl-CoA. ATP + Succinate + CoA <=> ADP + Orthophosphate + Succinyl-CoA (R00405, EC 6.2.1.5). Catalysed by succinyl-CoA synthetase alpha subunit: sucD (Sj15T_17080); succinyl-CoA synthetase beta subunit: sucC (Sj15T_03260).
Succinate <=> Fumarate. Quinone + Succinate <=> Hydroquinone + Fumarate (R02164, EC 1.3.5.1). Catalysed by succinate dehydrogenase flavoprotein subunit: sdhA (Sj15T_02420); succinate dehydrogenase iron-sulfur subunit: sdhB (Sj15T_17120).
L-Threonine <=> Glycine. L-Threonine <=> Glycine + Acetaldehyde (R00751, EC 4.1.2.48). Catalysed by threonine aldolase: ltaE (Sj15T_26170).
Fe-coproporphyrin III <=> Coproporphyrin III. Fe-coproporphyrin III + 2 H+ <=> Coproporphyrin III + Fe2+ (R11329, EC 4.99.1.9). Catalysed by protoporphyrin/coproporphyrin ferrochelatase: hemH.
Aminofructose 6-phosphate <=> Iminoerythrose 4-phosphate. Aminofructose 6-phosphate + D-Ribose 5-phosphate <=> Iminoerythrose 4-phosphate + Sedoheptulose 7-phosphate (R06590, EC 2.2.1.1). Catalysed by transketolase: Sj15T_04670.
IMP <=> 1-(5'-Phosphoribosyl)-5-formamido-4-imidazolecarboxamide. IMP + H2O <=> 1-(5'-Phosphoribosyl)-5-formamido-4-imidazolecarboxamide (R01127, EC 3.5.4.10). Catalysed by phosphoribosylaminoimidazolecarboxamide formyltransferase / IMP cyclohydrolase: purH (Sj15T_30340).
Xanthosine 5'-phosphate <=> Xanthosine. Xanthosine 5'-phosphate + H2O <=> Xanthosine + Orthophosphate (R02719, EC 3.1.3.5). Catalysed by 5'/3'-nucleotidase: surE (Sj15T_04290).
L-Asparagine <=> L-Aspartate. L-Asparagine + H2O <=> L-Aspartate + Ammonia (R00485, EC 3.5.1.1). Catalysed by L-asparaginase: aspG (Sj15T_18380).
Sulfate <=> Adenylyl sulfate. ATP + Sulfate <=> Diphosphate + Adenylyl sulfate (R00529, EC 2.7.7.4). Catalysed by sulfate adenylyltransferase subunit 2: cysD (Sj15T_34990).
L-Asparagine <=> L-Aspartate. ATP + L-Aspartate + L-Glutamine + H2O <=> AMP + Diphosphate + L-Asparagine + L-Glutamate (R00578, EC 6.3.5.4). Catalysed by asparagine synthase (glutamine-hydrolysing): Sj15T_06610.
5-Phosphoribosylamine <=> 5-Phospho-alpha-D-ribose 1-diphosphate. 5-Phosphoribosylamine + Diphosphate + L-Glutamate <=> L-Glutamine + 5-Phospho-alpha-D-ribose 1-diphosphate + H2O (R01072, EC 2.4.2.14). Catalysed by amidophosphoribosyltransferase: purF (Sj15T_09000).
beta-D-Glucose <=> beta-D-Glucose 6-phosphate. ATP + beta-D-Glucose <=> ADP + beta-D-Glucose 6-phosphate (R01600, EC 2.7.1.2). Catalysed by glucokinase: glk.
Apo-[acyl-carrier protein] <=> Acyl-carrier protein. CoA + Apo-[acyl-carrier protein] <=> Adenosine 3',5'-bisphosphate + Acyl-carrier protein (R01625, EC 2.7.8.7). Catalysed by holo-[acyl-carrier protein] synthase: acpS (Sj15T_32980).
alpha-D-Glucose <=> alpha-D-Glucose 6-phosphate. ATP + alpha-D-Glucose <=> ADP + alpha-D-Glucose 6-phosphate (R01786, EC 2.7.1.2). Catalysed by glucokinase: glk.
N-Acetylornithine <=> N-Acetyl-L-glutamate 5-semialdehyde. N-Acetylornithine + 2-Oxoglutarate <=> N-Acetyl-L-glutamate 5-semialdehyde + L-Glutamate (R02283, EC 2.6.1.11). Catalysed by acetylornithine/N-succinyldiaminopimelate aminotransferase: argD (Sj15T_23090).
Prunasin <=> Mandelonitrile. Prunasin + H2O <=> Mandelonitrile + D-Glucose (R02558, EC 3.2.1.21). Catalysed by beta-glucosidase: Sj15T_37790.
Prunasin <=> Amygdalin. Prunasin + D-Glucose <=> Amygdalin + H2O (R02985, EC 3.2.1.21). Catalysed by beta-glucosidase: Sj15T_37790.
Links (S)-2-Methylbutanoyl-CoA and CoA. (S)-2-Methylbutanoyl-CoA + Enzyme N6-(dihydrolipoyl)lysine <=> CoA + [Dihydrolipoyllysine-residue (2-methylpropanoyl)transferase] S-(2-methylbutanoyl)dihydrolipoyllysine (R03174, EC 2.3.1.168). Catalysed by 2-oxoisovalerate dehydrogenase E2 component (dihydrolipoyl transacylase): bkdB (Sj15T_04600).
5'-Phosphoribosyl-N-formylglycinamide <=> 2-(Formamido)-N1-(5'-phosphoribosyl)acetamidine. ATP + 5'-Phosphoribosyl-N-formylglycinamide + L-Glutamine + H2O <=> ADP + Orthophosphate + 2-(Formamido)-N1-(5'-phosphoribosyl)acetamidine + L-Glutamate (R04463, EC 6.3.5.3). Catalysed by phosphoribosylformylglycinamidine synthase subunit PurS: purS (Sj15T_06220); phosphoribosylformylglycinamidine synthase subunit PurQ / glutaminase: purQ; phosphoribosylformylglycinamidine synthase subunit PurL: purL (Sj15T_25750).
2-(Formamido)-N1-(5'-phosphoribosyl)acetamidine <=> Aminoimidazole ribotide. ATP + 2-(Formamido)-N1-(5'-phosphoribosyl)acetamidine <=> ADP + Orthophosphate + Aminoimidazole ribotide (R04208, EC 6.3.3.1). Catalysed by phosphoribosylformylglycinamidine cyclo-ligase: purM (Sj15T_21650).
Aminoimidazole ribotide <=> 5-Carboxyamino-1-(5-phospho-D-ribosyl)imidazole. ATP + Aminoimidazole ribotide + HCO3- <=> ADP + Orthophosphate + 5-Carboxyamino-1-(5-phospho-D-ribosyl)imidazole (R07404, EC 6.3.4.18). Catalysed by 5-(carboxyamino)imidazole ribonucleotide synthase: purK (Sj15T_15710).
1-(5-Phospho-D-ribosyl)-5-amino-4-imidazolecarboxylate <=> 1-(5'-Phosphoribosyl)-5-amino-4-(N-succinocarboxamide)-imidazole. ATP + 1-(5-Phospho-D-ribosyl)-5-amino-4-imidazolecarboxylate + L-Aspartate <=> ADP + Orthophosphate + 1-(5'-Phosphoribosyl)-5-amino-4-(N-succinocarboxamide)-imidazole (R04591, EC 6.3.2.6). Catalysed by phosphoribosylaminoimidazole-succinocarboxamide synthase: purC (Sj15T_06240).
1-(5'-Phosphoribosyl)-5-amino-4-(N-succinocarboxamide)-imidazole <=> 1-(5'-Phosphoribosyl)-5-amino-4-imidazolecarboxamide. 1-(5'-Phosphoribosyl)-5-amino-4-(N-succinocarboxamide)-imidazole <=> Fumarate + 1-(5'-Phosphoribosyl)-5-amino-4-imidazolecarboxamide (R04559, EC 4.3.2.2). Catalysed by adenylosuccinate lyase: Sj15T_04530.
1-(5'-Phosphoribosyl)-5-amino-4-imidazolecarboxamide <=> 1-(5'-Phosphoribosyl)-5-formamido-4-imidazolecarboxamide. 10-Formyltetrahydrofolate + 1-(5'-Phosphoribosyl)-5-amino-4-imidazolecarboxamide <=> Tetrahydrofolate + 1-(5'-Phosphoribosyl)-5-formamido-4-imidazolecarboxamide (R04560, EC 2.1.2.3). Catalysed by phosphoribosylaminoimidazolecarboxamide formyltransferase / IMP cyclohydrolase: purH.
2-Octaprenyl-3-methyl-5-hydroxy-6-methoxy-1,4-benzoquinone <=> Ubiquinone-8. 2-Octaprenyl-3-methyl-5-hydroxy-6-methoxy-1,4-benzoquinone + S-Adenosyl-L-methionine <=> Ubiquinone-8 + S-Adenosyl-L-homocysteine (R05614, EC 2.1.1.64). Catalysed by 2-polyprenyl-6-hydroxyphenyl methylase / 3-demethylubiquinone-9 3-methyltransferase: ubiG.
alpha,alpha'-Trehalose 6-phosphate <=> alpha,alpha-Trehalose. alpha,alpha'-Trehalose 6-phosphate + H2O <=> alpha,alpha-Trehalose + Orthophosphate (R02778, EC 3.1.3.12). Catalysed by trehalose 6-phosphate phosphatase: otsB (Sj15T_06270).
(S)-3-Methyl-2-oxopentanoic acid + Enzyme N6-(lipoyl)lysine <=> [Dihydrolipoyllysine-residue (2-methylpropanoyl)transferase] S-(2-methylbutanoyl)dihydrolipoyllysine + CO2 (R04225, EC 1.2.4.4). Catalysed by 2-oxoisovalerate dehydrogenase E1 component subunit alpha: bkdA1 (Sj15T_04580); 2-oxoisovalerate dehydrogenase E1 component subunit beta: bkdA2 (Sj15T_04590).

## Other genes on the map
plsX (Sj15T_24700): phosphate acyltransferase [K03621; EC 2.3.1.274]

## Modules complete in this genome
Valine/isoleucine biosynthesis, pyruvate => valine / 2-oxobutanoate => isoleucine (M00019)
Cysteine biosynthesis, serine => cysteine (M00021)
Shikimate pathway, phosphoenolpyruvate + erythrose-4P => chorismate (M00022)
Tryptophan biosynthesis, chorismate => tryptophan (M00023)
Histidine biosynthesis, PRPP => histidine (M00026)
Glyoxylate cycle (M00012)
Leucine biosynthesis, 2-oxoisovalerate => 2-oxoisocaproate (M00432)
